Path2Models BMID000000140452: Purine metabolism
Organism: Salmonella agona (strain SL483)
103 reactions and 141 genes.
The model assigns no subsystems; reactions are grouped by the KEGG pathway of their KEGG reaction, so a group may be only a fragment of its pathway. Arrows are two-way because the pipeline did not curate directions.

1. ATP:pyruvate 2-O-phosphotransferase (MNXR4545_i), EC 2.7.1.40
   pyruvate + ATP ⇌ H(+) + ADP + phosphoenolpyruvate  (intracellular)
   Genes: SeAg_B1236 or SeAg_B1793 or SeAg_B2678 or SeAg_B1823 or MetaCyc_GH9O_1276_MONOMER or MetaCyc_GH9O_1948_MONOMER
   KEGG R00200

2. GTP:pyruvate 2-O-phosphotransferase (MNXR59149_i), EC 2.7.1.40
   H(+) + pyruvate + GTP ⇌ H(+) + GDP(2-) + phosphoenolpyruvate  (intracellular)
   Genes: SeAg_B1236 or SeAg_B1793 or SeAg_B2678
   KEGG R00430

3. 2'-Deoxyguanosine 5'-diphosphate:oxidized-thioredoxin 2'-oxidoreductase (MNXR55888_i), EC 1.17.4.1
   thioredoxin + GDP(2-) ⇌ thioredoxin disulfide + H2O + dGDP  (intracellular)
   Genes: SeAg_B2413 or SeAg_B2414 or SeAg_B2924 or SeAg_B2925 or MetaCyc_GH9O_705_MONOMER or MetaCyc_GH9O_706_MONOMER or MetaCyc_GH9O_3479_MONOMER or MetaCyc_GH9O_3480_MONOMER
   KEGG R02019

4. ATP:dGMP phosphotransferase (MNXR55214_i), EC 2.7.4.12, 2.7.4.8
   dGDP + ADP ⇌ ATP + dGMP(2-)  (intracellular)
   Genes: SeAg_B3957
   KEGG R02090

5. 2'-Deoxyguanosine 5'-monophosphate phosphohydrolase (MNXR3881_i), EC 3.1.3.2, 3.1.3.31, 3.1.3.5, 3.1.3.6, 3.6.1.11
   H2O + dGMP(2-) ⇌ 2'-deoxyguanosine + phosphate  (intracellular)
   Genes: SeAg_B0540 or SeAg_B2472 or SeAg_B3052 or SeAg_B4880
   KEGG R01968

6. Deoxyguanosine:orthophosphate ribosyltransferase (MNXR4525_i), EC 2.4.2.1, 2.4.2.4
   guanine + 2-deoxy-alpha-D-ribose 1-phosphate(2-) ⇌ 2'-deoxyguanosine + phosphate  (intracellular)
   Genes: SeAg_B4892
   KEGG R01969

7. dGTP triphosphohydrolase (MNXR3905_i), EC 3.1.5.1
   H2O + dGTP(3-) ⇌ H(+) + triphosphate(4-) + 2'-deoxyguanosine  (intracellular)
   Genes: SeAg_B0247 or MetaCyc_GH9O_265_MONOMER
   KEGG R01856

8. ATP:deoxyguanosine 5'-phosphotransferase (MNXR1527_i), EC 2.7.1.113, 2.7.1.74
   H(+) + dGMP(2-) + ADP ⇌ ATP + 2'-deoxyguanosine  (intracellular)
   Genes: SeAg_B0540 or SeAg_B2472 or SeAg_B3052 or SeAg_B4880
   KEGG R01967

9. 2'-Deoxyguanosine 5'-triphosphate diphosphohydrolase (MNXR3894_i), EC 3.5.4.25, 3.6.1.-, 3.6.1.19, 3.6.1.23, 3.6.1.55, 3.6.1.56
   H2O + dGTP(3-) ⇌ H(+) + diphosphate(3-) + dGMP(2-)  (intracellular)
   Genes: SeAg_B3266
   KEGG R01855

10. 5-phosphoribosylamine:diphosphate phospho-alpha-D-ribosyltransferase (glutamate-amidating) (MNXR55597_i), EC 2.4.2.14
   H2O + L-glutamine zwitterion + 5-phosphoribosyl diphosphate ⇌ diphosphate(3-) + 5-phosphonato-D-ribosylaminium(1-) + L-glutamate  (intracellular)
   Genes: SeAg_B2504 or MetaCyc_GH9O_607_MONOMER
   KEGG R01072

11. Xanthosine-5'-phosphate:L-glutamine amido-ligase (AMP-forming) (MNXR32727_i), EC 6.3.4.1, 6.3.5.2
   H2O + 5'-xanthylate(2-) + ATP + L-glutamine zwitterion ⇌ 2 H(+) + diphosphate(3-) + GMP(3-) + AMP + L-glutamate  (intracellular)
   Genes: SeAg_B2582 or SeAg_B2659 or MetaCyc_GH9O_433_MONOMER or MetaCyc_GH9O_515_MONOMER or MetaCyc_GH9O_1518_MONOMER
   KEGG R01231

12. 5'-Phosphoribosylformylglycinamide:L-glutamine amido-ligase (ADP-forming) (MNXR55855_i), EC 6.3.5.3
   H2O + ATP + L-glutamine zwitterion + N(2)-formyl-N(1)-(5-phospho-D-ribosyl)glycinamide(2-) ⇌ H(+) + 2-(Formamido)-N1-(5-prime-phosphoribosyl)acetamidine + ADP + L-glutamate + phosphate  (intracellular)
   Genes: SeAg_B2727 or MetaCyc_GH9O_359_MONOMER
   KEGG R04463

13. 2-(Formamido)-N1-(5-phosphoribosyl)acetamidine cyclo-ligase (ADP-forming) (MNXR55853_i), EC 6.3.3.1
   H(+) + ATP + 2-(Formamido)-N1-(5-prime-phosphoribosyl)acetamidine ⇌ H(+) + 5-amino-1-(5-phosphonato-D-ribosyl)imidazol-3-ium + ADP + phosphate  (intracellular)
   Genes: SeAg_B2647 or MetaCyc_GH9O_443_MONOMER
   KEGG R04208

14. 5-amino-1-(5-phospho-D-ribosyl)imidazole:carbon-dioxide ligase (ADP-forming) (MNXR590_i), EC 6.3.4.18
   2 H(+) + 5-carboxylatoamino-1-(5-O-phosphonato-D-ribosyl)imidazole(3-) + ADP + phosphate ⇌ ATP + 5-amino-1-(5-phosphonato-D-ribosyl)imidazol-3-ium + bicarbonate  (intracellular)
   Genes: SeAg_B0579 or MetaCyc_GH9O_3024_MONOMER
   KEGG R07404

15. 1-(5-phospho-D-ribosyl)-5-amino-4-imidazolecarboxylate carboxy-lyase (MNXR592_i), EC 4.1.1.21
   2 H(+) + 5-amino-1-(5-phosphonato-D-ribosyl)imidazole-4-carboxylate ⇌ CO(2) + 5-amino-1-(5-phosphonato-D-ribosyl)imidazol-3-ium  (intracellular)
   Genes: MetaCyc_GH9O_3023_MONOMER or MetaCyc_GH9O_3024_MONOMER
   KEGG R04209

16. allantoate amidinohydrolase (decarboxylating) (MNXR56553_i), EC 3.5.3.9
   2 H(+) + H2O + allantoate ⇌ CO(2) + NH4(+) + (S)-2-ureidoglycine  (intracellular)
   Genes: SeAg_B0573 or MetaCyc_GH9O_3030_MONOMER
   KEGG R02423

17. Ureidoglycine aminohydrolase (MNXR59879_i), EC 3.5.3.-, 3.5.3.9
   H2O + (S)-2-ureidoglycine ⇌ NH4(+) + (-)-ureidoglycolate  (intracellular)
   Genes: SeAg_B0572 or MetaCyc_GH9O_3031_MONOMER
   KEGG R05554

18. Deoxyadenosine aminohydrolase (MNXR1403_i), EC 3.5.4.17, 3.5.4.4
   H(+) + H2O + 2'-deoxyadenosine ⇌ NH4(+) + 2'-deoxyinosine  (intracellular)
   Genes: SeAg_B1711 or MetaCyc_GH9O_1854_MONOMER
   KEGG R02556

19. Deoxyinosine:orthophosphate ribosyltransferase (MNXR4527_i), EC 2.4.2.1, 2.4.2.4
   hypoxanthine + 2-deoxy-alpha-D-ribose 1-phosphate(2-) ⇌ phosphate + 2'-deoxyinosine  (intracellular)
   Genes: SeAg_B4892
   KEGG R02748

20. Adenosine aminohydrolase (MNXR466_i), EC 3.5.4.4
   H(+) + H2O + adenosine ⇌ NH4(+) + inosine  (intracellular)
   Genes: SeAg_B1711 or MetaCyc_GH9O_1854_MONOMER
   KEGG R01560

21. ATP:inosine 5'-phosphotransferase (MNXR3111_i), EC 2.7.1.73
   H(+) + IMP(2-) + ADP ⇌ ATP + inosine  (intracellular)
   Genes: SeAg_B0537 or MetaCyc_GH9O_3070_MONOMER
   KEGG R01131

22. Inosine 5'-monophosphate phosphohydrolase (MNXR3873_i), EC 3.1.3.1, 3.1.3.31, 3.1.3.5
   inosine + phosphate ⇌ IMP(2-) + H2O  (intracellular)
   Genes: SeAg_B0540 or SeAg_B2472 or SeAg_B3052 or SeAg_B4880 or MetaCyc_GH9O_3066_MONOMER
   KEGG R01126

23. IMP:L-aspartate ligase (GDP-forming) (MNXR54990_i), EC 6.3.4.4
   H(+) + IMP(2-) + L-aspartate(1-) + GTP ⇌ 2 H(+) + GDP(2-) + N(6)-(1,2-dicarboxylatoethyl)-AMP(4-) + phosphate  (intracellular)
   Genes: SeAg_B4644 or MetaCyc_GH9O_5488_MONOMER
   KEGG R01135

24. N6-(1,2-dicarboxyethyl)AMP AMP-lyase (fumarate-forming) (MNXR514_i), EC 4.3.2.2
   AMP + fumarate(2-) ⇌ N(6)-(1,2-dicarboxylatoethyl)-AMP(4-)  (intracellular)
   Genes: SeAg_B1952 or MetaCyc_GH9O_2279_MONOMER
   KEGG R01083

25. ATP:GMP phosphotransferase (MNXR55568_i), EC 2.7.4.8
   H(+) + GMP(3-) + ATP ⇌ GDP(2-) + ADP  (intracellular)
   Genes: SeAg_B3957 or MetaCyc_GH9O_4630_MONOMER
   KEGG R00332

26. guanosine-3',5'-bis(diphosphate) 3'-diphosphohydrolase (MNXR55843_i), EC 3.1.7.2
   H(+) + guanosine 3',5'-bis(diphosphate) + H2O ⇌ diphosphate(3-) + GDP(2-)  (intracellular)
   Genes: SeAg_B3959 or MetaCyc_GH9O_4632_MONOMER
   KEGG R00336

27. ATP:GDP phosphotransferase (MNXR55757_i), EC 2.7.4.6, 2.7.4.8
   H(+) + GTP + ADP ⇌ ATP + GDP(2-)  (intracellular)
   Genes: SeAg_B2678 or SeAg_B1236 or SeAg_B1793
   KEGG R00330

28. GTP phosphohydrolase (MNXR55786_i), EC 3.6.1.15, 3.6.1.3, 3.6.1.5, 3.6.5.-, 3.6.5.1, 3.6.5.2, 3.6.5.3, 3.6.5.4, 3.6.5.5, 3.6.5.6, 3.6.5.n1
   H(+) + H2O + GTP ⇌ H(+) + GDP(2-) + phosphate  (intracellular)
   Genes: MetaCyc_GH9O_4108_MONOMER or MetaCyc_GH9O_5484_MONOMER or MetaCyc_GH9O_5223_MONOMER
   KEGG R00335

29. ATP diphosphate-lyase (cyclizing; 3',5'-cyclic-AMP-forming) (MNXR485_i), EC 4.6.1.1
   ATP ⇌ diphosphate(3-) + 3',5'-cyclic AMP(1-)  (intracellular)
   Genes: SeAg_B4167 or MetaCyc_GH9O_4878_MONOMER
   KEGG R00089

30. adenosine 3',5'-phosphate 5'-nucleotidohydrolase (MNXR4127_i), EC 3.1.4.17, 3.1.4.53
   H2O + 3',5'-cyclic AMP(1-) ⇌ H(+) + AMP  (intracellular)
   Genes: MetaCyc_GH9O_3964_MONOMER
   KEGG R00191

31. ATP:polynucleotide adenylyltransferase (MNXR59150_i), EC 2.7.7.19, 2.7.7.48, 2.7.7.6
   ATP + A 3'-phosphopolynucleotide ⇌ diphosphate(3-) + A 3'-phosphopolynucleotide  (intracellular)
   Genes: SeAg_B3610 or SeAg_B3958 or SeAg_B4396 or SeAg_B4397
   KEGG R00435

32. GTP:RNA guanylyltransferase (DNA-directed) (MNXR59156_i), EC 2.7.7.48, 2.7.7.6
   A 3'-phosphopolynucleotide + GTP ⇌ diphosphate(3-) + A 3'-phosphopolynucleotide  (intracellular)
   Genes: SeAg_B3610 or SeAg_B3958 or SeAg_B4396 or SeAg_B4397
   KEGG R00441

33. Deoxyadenosine 5'-triphosphate:DNA deoxynucleotidyltransferase (DNA-directed) (MNXR14582_i), EC 2.7.7.7
   diphosphate(3-) + DNA ⇌ dATP + DNA  (intracellular)
   Genes: SeAg_B0272 or SeAg_B0308 or SeAg_B0528 or SeAg_B0689 or SeAg_B1248 or SeAg_B1985 or SeAg_B4065 or SeAg_B4231 or SeAg_B4762 or SeAg_B4878
   KEGG R00375

34. 2'-Deoxyadenosine 5'-triphosphate:oxydized-thioredoxin 2'-oxidoreductase (MNXR4645_i), EC 1.17.4.2
   thioredoxin + ATP ⇌ thioredoxin disulfide + H2O + dATP  (intracellular)
   Genes: SeAg_B4734
   KEGG R02014

35. ATP:dADP phosphotransferase (MNXR55765_i), EC 2.7.4.6
   ATP + dADP ⇌ dATP + ADP  (intracellular)
   Genes: SeAg_B2678 or SeAg_B1236 or SeAg_B1793
   KEGG R01137

36. dATP:pyruvate 2-O-phosphotransferase (MNXR59224_i), EC 2.7.1.40
   pyruvate + dATP ⇌ H(+) + dADP + phosphoenolpyruvate  (intracellular)
   Genes: SeAg_B1236 or SeAg_B1793 or SeAg_B2678
   KEGG R01138

37. 2'-Deoxyadenosine 5'-diphosphate:oxidized-thioredoxin 2'-oxidoreductase (MNXR55886_i), EC 1.17.4.1
   thioredoxin + ADP ⇌ thioredoxin disulfide + H2O + dADP  (intracellular)
   Genes: SeAg_B2413 or SeAg_B2414 or SeAg_B2924 or SeAg_B2925
   KEGG R02017

38. ATP:dAMP phosphotransferase (MNXR55198_i), EC 2.7.4.11, 2.7.4.3
   dADP + ADP ⇌ ATP + dAMP  (intracellular)
   Genes: SeAg_B0533
   KEGG R01547

39. 2'-Deoxyadenosine 5'-monophosphate phosphohydrolase (MNXR3879_i), EC 3.1.3.5
   H2O + dAMP ⇌ 2'-deoxyadenosine + phosphate  (intracellular)
   Genes: SeAg_B0540 or SeAg_B2472 or SeAg_B3052 or SeAg_B4880
   KEGG R02088

40. Deoxyadenosine:orthophosphate ribosyltransferase (MNXR4523_i), EC 2.4.2.1, 2.4.2.4
   adenine + 2-deoxy-alpha-D-ribose 1-phosphate(2-) ⇌ 2'-deoxyadenosine + phosphate  (intracellular)
   Genes: SeAg_B4892 or MetaCyc_GH9O_532_MONOMER or MetaCyc_GH9O_5740_MONOMER
   KEGG R02557

41. ATP:deoxyadenosine 5'-phosphotransferase (MNXR1405_i), EC 2.7.1.74, 2.7.1.76
   H(+) + dAMP + ADP ⇌ ATP + 2'-deoxyadenosine  (intracellular)
   Genes: SeAg_B0540 or SeAg_B2472 or SeAg_B3052 or SeAg_B4880
   KEGG R02089

42. 2'-Deoxyguanosine 5'-triphosphate:oxydized-thioredoxin 2'-oxidoreductase (MNXR4647_i), EC 1.17.4.2
   thioredoxin + GTP ⇌ thioredoxin disulfide + H2O + dGTP(3-)  (intracellular)
   Genes: SeAg_B4734
   KEGG R02020

43. ATP:dGDP phosphotransferase (MNXR55762_i), EC 2.7.4.6
   H(+) + ATP + dGDP ⇌ dGTP(3-) + ADP  (intracellular)
   Genes: SeAg_B2678 or SeAg_B1236 or SeAg_B1793
   KEGG R01857

44. Deoxyguanosine 5'-triphosphate:DNA deoxynucleotidyltransferase (DNA-directed) (MNXR14583_i), EC 2.7.7.7
   diphosphate(3-) + DNA ⇌ dGTP(3-) + DNA  (intracellular)
   Genes: SeAg_B0272 or SeAg_B0308 or SeAg_B0528 or SeAg_B0689 or SeAg_B1248 or SeAg_B1985 or SeAg_B4065 or SeAg_B4231 or SeAg_B4762 or SeAg_B4878
   KEGG R00376

45. dGTP:pyruvate 2-O-phosphotransferase (MNXR59293_i), EC 2.7.1.40
   pyruvate + dGTP(3-) ⇌ H(+) + dGDP + phosphoenolpyruvate  (intracellular)
   Genes: SeAg_B1236 or SeAg_B1793 or SeAg_B2678
   KEGG R01858

46. AMP:diphosphate phospho-D-ribosyltransferase (MNXR54984_i), EC 2.4.2.7, 2.4.2.8
   adenine + 5-phosphoribosyl diphosphate ⇌ diphosphate(3-) + AMP  (intracellular)
   Genes: SeAg_B0527 or MetaCyc_GH9O_3082_MONOMER
   KEGG R00190

47. Xanthosine-5'-phosphate:ammonia ligase (AMP-forming) (MNXR2788_i), EC 6.3.4.1, 6.3.5.2
   2 H(+) + diphosphate(3-) + GMP(3-) + AMP ⇌ NH4(+) + 5'-xanthylate(2-) + ATP  (intracellular)
   Genes: SeAg_B2582 or SeAg_B2659 or MetaCyc_GH9O_433_MONOMER
   KEGG R01230

48. inosine-5'-phosphate:NADP+ oxidoreductase (aminating) (MNXR2787_i), EC 1.6.6.8, 1.7.1.7
   2 H(+) + GMP(3-) + NADPH ⇌ IMP(2-) + NH4(+) + NADP(+)  (intracellular)
   Genes: SeAg_B0161 or MetaCyc_GH9O_175_MONOMER
   KEGG R01134

49. IMP:NAD+ oxidoreductase (MNXR3100_i), EC 1.1.1.205
   H(+) + NADH(2-) + 5'-xanthylate(2-) ⇌ IMP(2-) + H2O + NAD(+)  (intracellular)
   Genes: SeAg_B2660 or MetaCyc_GH9O_432_MONOMER
   KEGG R01130

50. IMP:diphosphate phospho-D-ribosyltransferase (MNXR55640_i), EC 2.4.2.8
   hypoxanthine + 5-phosphoribosyl diphosphate ⇌ diphosphate(3-) + IMP(2-)  (intracellular)
   Genes: SeAg_B0202 or MetaCyc_GH9O_208_MONOMER or MetaCyc_GH9O_3278_MONOMER
   KEGG R01132

51. Inosine 5'-triphosphate pyrophosphohydrolase (MNXR3904_i), EC 3.6.1.-, 3.6.1.19, 3.6.1.8
   H2O + ITP(3-) ⇌ H(+) + diphosphate(3-) + IMP(2-)  (intracellular)
   Genes: SeAg_B3087 or SeAg_B3266
   KEGG R00720

52. IMP 1,2-hydrolase (decyclizing) (MNXR3099_i), EC 2.1.2.3, 3.5.4.10
   IMP(2-) + H2O ⇌ 5-formamido-1-(5-phospho-D-ribosyl)imidazole-4-carboxamide(2-)  (intracellular)
   Genes: SeAg_B4420 or MetaCyc_GH9O_5155_MONOMER
   KEGG R01127

53. 10-Formyltetrahydrofolate:5'-phosphoribosyl-5-amino-4-imidazolecarboxamide formyltransferase (MNXR588_i), EC 2.1.2.3
   10-formyltetrahydrofolate(2-) + 5-amino-1-(5-phospho-D-ribosyl)imidazole-4-carboxamide(2-) ⇌ 5-formamido-1-(5-phospho-D-ribosyl)imidazole-4-carboxamide(2-) + (6S)-5,6,7,8-tetrahydrofolate  (intracellular)
   Genes: SeAg_B4420 or SeAg_B1241 or SeAg_B2648 or MetaCyc_GH9O_5155_MONOMER
   KEGG R04560

54. 5-formaminoimidazole-4-carboxamide-1-beta-D-ribofuranosyl 5'-monophosphate synthetase (MNXR589_i), EC 6.3.4.-
   ATP + 5-amino-1-(5-phospho-D-ribosyl)imidazole-4-carboxamide(2-) + formate ⇌ 5-formamido-1-(5-phospho-D-ribosyl)imidazole-4-carboxamide(2-) + ADP + phosphate  (intracellular)
   Genes: SeAg_B4420
   KEGG R06975

55. 10-Formyltetrahydrofolate:5'-phosphoribosylglycinamide formyltransferase (MNXR2551_i), EC 2.1.2.2
   H(+) + N(2)-formyl-N(1)-(5-phospho-D-ribosyl)glycinamide(2-) + (6S)-5,6,7,8-tetrahydrofolate ⇌ 10-formyltetrahydrofolate(2-) + N(1)-(5-phospho-D-ribosyl)glycinamide(1-)  (intracellular)
   Genes: SeAg_B1241 or SeAg_B2648 or SeAg_B4420 or MetaCyc_GH9O_442_MONOMER
   KEGG R04325

56. 5-Phospho-D-ribosylamine:glycine ligase (ADP-forming) (MNXR4421_i), EC 6.3.4.13
   H(+) + N(1)-(5-phospho-D-ribosyl)glycinamide(1-) + ADP + phosphate ⇌ glycine + ATP + 5-phosphonato-D-ribosylaminium(1-)  (intracellular)
   Genes: SeAg_B4419 or MetaCyc_GH9O_5154_MONOMER
   KEGG R04144

57. 5'-Inosinate phosphoribohydrolase (MNXR56494_i), EC 3.2.2.12
   hypoxanthine + D-ribose 5-phosphate ⇌ IMP(2-) + H2O  (intracellular)
   Genes: SeAg_B0202
   KEGG R01128

58. XMP:pyrophosphate phosphoribosyltransferase (MNXR56050_i), EC 2.4.2.22, 2.4.2.8
   9H-xanthine + 5-phosphoribosyl diphosphate ⇌ diphosphate(3-) + 5'-xanthylate(2-)  (intracellular)
   Genes: SeAg_B0202 or SeAg_B0351 or MetaCyc_GH9O_3278_MONOMER
   KEGG R02142

59. GMP:diphosphate 5-phospho-alpha-D-ribosyltransferase (MNXR55611_i), EC 2.4.2.22, 2.4.2.7, 2.4.2.8
   guanine + 5-phosphoribosyl diphosphate ⇌ diphosphate(3-) + GMP(3-)  (intracellular)
   Genes: SeAg_B0202 or SeAg_B0351 or SeAg_B0527 or MetaCyc_GH9O_208_MONOMER or MetaCyc_GH9O_3278_MONOMER
   KEGG R01229

60. Guanosine 5'-monophosphate phosphohydrolase (MNXR3882_i), EC 3.1.3.1, 3.1.3.2, 3.1.3.25, 3.1.3.31, 3.1.3.5, 3.1.3.6, 3.6.1.11
   guanosine + phosphate ⇌ GMP(3-) + H2O  (intracellular)
   Genes: SeAg_B0540 or SeAg_B2472 or SeAg_B3052 or SeAg_B4880 or MetaCyc_GH9O_3066_MONOMER
   KEGG R01227

61. ATP:guanosine 5'-phosphotransferase (MNXR2817_i), EC 2.7.1.73
   H(+) + GMP(3-) + ADP ⇌ ATP + guanosine  (intracellular)
   Genes: SeAg_B0537 or MetaCyc_GH9O_3070_MONOMER
   KEGG R01228

62. guanosine:phosphate alpha-D-ribosyltransferase (MNXR4524_i), EC 2.4.2.1, 2.4.2.15
   guanine + alpha-D-ribose 1-phosphate(2-) ⇌ guanosine + phosphate  (intracellular)
   Genes: SeAg_B4892
   KEGG R02147

63. GTP diphosphohydrolase (diphosphate-forming) (MNXR3897_i), EC 3.5.4.25, 3.6.1.19, 3.6.1.55, 3.6.1.8, 3.6.1.9
   H2O + GTP ⇌ H(+) + diphosphate(3-) + GMP(3-)  (intracellular)
   Genes: SeAg_B3087 or SeAg_B3266
   KEGG R00426

64. ATP:sulfate adenylyltransferase (MNXR4764_i), EC 2.7.7.4
   H(+) + ATP + sulfate ⇌ diphosphate(3-) + adenosine 5'-phosphosulfate  (intracellular)
   Genes: SeAg_B3059 or SeAg_B3060 or MetaCyc_GH9O_3640_MONOMER or MetaCyc_GH9O_3641_MONOMER
   KEGG R00529

65. ATP:adenylylsulfate 3'-phosphotransferase (MNXR513_i), EC 2.7.1.25
   H(+) + 3'-phosphoadenosine-5'-phosphosulfate + ADP ⇌ adenosine 5'-phosphosulfate + ATP  (intracellular)
   Genes: SeAg_B3058 or SeAg_B4683 or MetaCyc_GH9O_3639_MONOMER
   KEGG R00509

66. XTP pyrophosphohydrolase (MNXR3896_i), EC 3.6.1.-, 3.6.1.19
   H(+) + diphosphate(3-) + 5'-xanthylate(2-) ⇌ XTP(3-) + H2O  (intracellular)
   Genes: SeAg_B3266
   KEGG R02720

67. ATP diphosphohydrolase (diphosphate-forming) (MNXR3901_i), EC 3.6.1.8, 6.5.1.1, 6.5.1.3
   H2O + ATP ⇌ H(+) + diphosphate(3-) + AMP  (intracellular)
   Genes: SeAg_B3087
   KEGG R00087

68. 2'-Deoxyinosine-5'-triphosphate pyrophosphohydrolase (MNXR55792_i), EC 3.6.1.-, 3.6.1.19
   dITP + H2O ⇌ H(+) + diphosphate(3-) + dIMP  (intracellular)
   Genes: SeAg_B3266
   KEGG R03531

69. GTP diphosphate-lyase (cyclizing; 3',5'-cyclic-GMP-forming) (MNXR2843_i), EC 4.6.1.1, 4.6.1.2
   diphosphate(3-) + 3',5'-cyclic GMP(1-) ⇌ GTP  (intracellular)
   Genes: SeAg_B4167
   KEGG R00434

70. 1-(5'-Phosphoribosyl)-5-amino-4-imidazolecarboxamide:pyrophosphate phosphoribosyltransferase (MNXR54985_i), EC 2.4.2.7
   5-phosphoribosyl diphosphate + 5-amino-4-imidazolecarboxyamide ⇌ diphosphate(3-) + 5-amino-1-(5-phospho-D-ribosyl)imidazole-4-carboxamide(2-)  (intracellular)
   Genes: SeAg_B0527
   KEGG R04378

71. 1-(5'-Phosphoribosyl)-5-amino-4-(N-succinocarboxamide)-imidazole AMP-lyase (MNXR515_i), EC 4.3.2.2
   (2S)-2-[5-amino-1-(5-O-phosphonato-beta-D-ribosyl)imidazole-4-carboxamido]succinate ⇌ 5-amino-1-(5-phospho-D-ribosyl)imidazole-4-carboxamide(2-) + fumarate(2-)  (intracellular)
   Genes: SeAg_B1952 or MetaCyc_GH9O_2279_MONOMER
   KEGG R04559

72. Xanthosine 5'-phosphate phosphohydrolase (MNXR3872_i), EC 3.1.3.5
   H2O + 5'-xanthylate(2-) ⇌ xanthosine + phosphate  (intracellular)
   Genes: SeAg_B0540 or SeAg_B2472 or SeAg_B3052 or SeAg_B4880 or MetaCyc_GH9O_3066_MONOMER
   KEGG R02719

73. Xanthosine:orthophosphate ribosyltransferase (MNXR4528_i), EC 2.4.2.-, 2.4.2.1
   9H-xanthine + alpha-D-ribose 1-phosphate(2-) ⇌ xanthosine + phosphate  (intracellular)
   Genes: SeAg_B4892 or SeAg_B2566 or MetaCyc_GH9O_532_MONOMER or MetaCyc_GH9O_5740_MONOMER
   KEGG R02297

74. (S)-Ureidoglycolate:NAD+ oxidoreductase (MNXR5296_i), EC 1.1.1.154
   H(+) + NADH(2-) + oxalurate ⇌ (-)-ureidoglycolate + NAD(+)  (intracellular)
   Genes: SeAg_B0574
   KEGG R02935

75. (S)-Ureidoglycolate:NADP+ oxidoreductase (MNXR6856_i), EC 1.1.1.154
   H(+) + oxalurate + NADPH ⇌ (-)-ureidoglycolate + NADP(+)  (intracellular)
   Genes: SeAg_B0574 or MetaCyc_GH9O_3029_MONOMER
   KEGG R02936

76. (S)-ureidoglycolate amidohydrolase (decarboxylating) (MNXR5248_i), EC 3.5.3.19
   2 H(+) + H2O + (-)-ureidoglycolate ⇌ CO(2) + 2 NH4(+) + glyoxylate  (intracellular)
   Genes: SeAg_B0562 or MetaCyc_GH9O_3042_MONOMER
   KEGG R00469

77. ATP:carbamate phosphotransferase (MNXR1064_i), EC 2.7.2.2
   2 H(+) + carbamoyl phosphate(2-) + ADP ⇌ CO(2) + NH4(+) + ATP  (intracellular)
   Genes: SeAg_B0578 or SeAg_B4750 or MetaCyc_GH9O_3025_MONOMER or MetaCyc_GH9O_5610_MONOMER
   KEGG R00150

78. (S)-ureidoglycolate urea-lyase (glyoxylate-forming) (MNXR5684_i), EC 4.3.2.3
   urea + glyoxylate ⇌ (-)-ureidoglycolate  (intracellular)
   Genes: MetaCyc_GH9O_3042_MONOMER
   KEGG R00776

79. Allantoate amidinohydrolase (MNXR665_i), EC 3.5.3.4
   H2O + allantoate ⇌ urea + (-)-ureidoglycolate  (intracellular)
   KEGG R02422

80. inosine:phosphate alpha-D-ribosyltransferase (MNXR4526_i), EC 2.4.2.1, 2.4.2.15, 2.4.2.44
   hypoxanthine + alpha-D-ribose 1-phosphate(2-) ⇌ inosine + phosphate  (intracellular)
   Genes: SeAg_B4892
   KEGG R01863

81. ATP:D-ribose-5-phosphate diphosphotransferase (MNXR55861_i), EC 2.7.6.1
   H(+) + AMP + 5-phosphoribosyl diphosphate ⇌ ATP + D-ribose 5-phosphate  (intracellular)
   Genes: SeAg_B1357 or MetaCyc_GH9O_1444_MONOMER
   KEGG R01049

82. D-Ribose 1,5-phosphomutase (MNXR55844_i), EC 5.4.2.2, 5.4.2.7
   alpha-D-ribose 1-phosphate(2-) ⇌ D-ribose 5-phosphate  (intracellular)
   Genes: SeAg_B4891 or SeAg_B0745 or MetaCyc_GH9O_5738_MONOMER
   KEGG R01057

83. AMP phosphoribohydrolase (MNXR55044_i), EC 3.2.2.4
   adenine + D-ribose 5-phosphate ⇌ AMP + H2O  (intracellular)
   Genes: SeAg_B2112 or MetaCyc_GH9O_1094_MONOMER
   KEGG R00182

84. ADP-ribose ribophosphohydrolase (MNXR54983_i), EC 3.6.1.-, 3.6.1.13, 3.6.1.21, 3.6.1.53
   H2O + ADP-D-ribose ⇌ 2 H(+) + AMP + D-ribose 5-phosphate  (intracellular)
   Genes: SeAg_B3366 or SeAg_B3693 or MetaCyc_GH9O_3966_MONOMER or MetaCyc_GH9O_4336_MONOMER
   KEGG R01054

85. 1-(5-Phosphoribosyl)-5-amino-4-carboxyimidazole:L-aspartate ligase (ADP-forming) (MNXR4425_i), EC 6.3.2.6
   H(+) + (2S)-2-[5-amino-1-(5-O-phosphonato-beta-D-ribosyl)imidazole-4-carboxamido]succinate + ADP + phosphate ⇌ ATP + L-aspartate(1-) + 5-amino-1-(5-phosphonato-D-ribosyl)imidazole-4-carboxylate  (intracellular)
   Genes: SeAg_B2632 or MetaCyc_GH9O_460_MONOMER
   KEGG R04591

86. 5-carboxyamino-1-(5-phospho-D-ribosyl)imidazole carboxymutase (MNXR591_i), EC 5.4.99.18
   5-amino-1-(5-phosphonato-D-ribosyl)imidazole-4-carboxylate ⇌ 5-carboxylatoamino-1-(5-O-phosphonato-D-ribosyl)imidazole(3-)  (intracellular)
   Genes: SeAg_B0580 or MetaCyc_GH9O_3023_MONOMER
   KEGG R07405

87. ATP:ADP phosphatransferase (MNXR883_i), EC 2.4.2.12, 2.7.4.6, 3.6.4.10
   ATP + ADP ⇌ ATP + ADP  (intracellular)
   Genes: SeAg_B2678 or SeAg_B1236 or SeAg_B1793
   KEGG R00124

88. ATP:AMP phosphotransferase (MNXR479_i), EC 2.7.4.3
   AMP + ATP ⇌ 2 ADP  (intracellular)
   Genes: SeAg_B0533 or MetaCyc_GH9O_3074_MONOMER
   KEGG R00127

89. ATP:IDP phosphotransferase (MNXR55766_i), EC 2.7.4.6
   H(+) + ATP + IDP ⇌ ITP(3-) + ADP  (intracellular)
   Genes: SeAg_B2678
   KEGG R00722

90. Allantoin amidohydrolase (MNXR55024_i), EC 3.5.2.5
   H2O + Allantoin ⇌ H(+) + allantoate  (intracellular)
   Genes: SeAg_B0569 or MetaCyc_GH9O_3034_MONOMER
   KEGG R02424, R02425

91. 5-hydroxyisourate amidohydrolase (MNXR8375_i), EC 3.5.2.17
   H(+) + 5-hydroxy-2-oxo-4-ureido-2,5-dihydro-1H-imidazole-5-carboxylate ⇌ 5-hydroxyisouric acid + H2O  (intracellular)
   Genes: SeAg_B1056
   KEGG R06601

92. guanosine 3'-diphosphate 5'-triphosphate 5'-phosphohydrolase (MNXR55609_i), EC 3.6.1.11, 3.6.1.40
   2 H(+) + guanosine 3',5'-bis(diphosphate) + phosphate ⇌ H(+) + guanosine 3'-diphosphate 5'-triphosphate + H2O  (intracellular)
   Genes: SeAg_B2650 or SeAg_B4140 or MetaCyc_GH9O_4849_MONOMER
   KEGG R03409

93. ATP:GTP 3'-diphosphotransferase (MNXR55610_i), EC 2.7.6.5
   H(+) + AMP + guanosine 3'-diphosphate 5'-triphosphate ⇌ ATP + GTP  (intracellular)
   Genes: SeAg_B3097 or MetaCyc_GH9O_3668_MONOMER or MetaCyc_GH9O_4632_MONOMER
   KEGG R00429

94. P1,P4-bis(5'-adenosyl)-tetraphosphate nucleotidebisphosphohydrolase (MNXR734_i), EC 3.6.1.41
   2 H(+) + 2 ADP ⇌ P(1),P(4)-bis(5'-adenosyl) tetraphosphate(4-) + H2O  (intracellular)
   Genes: SeAg_B0097 or MetaCyc_GH9O_112_MONOMER
   KEGG R00125

95. 2',3'-Cyclic GMP 3'-nucleotidohydrolase (MNXR37_i), EC 3.1.4.16
   H2O + 2',3'-cyclic GMP ⇌ H(+) + 3'-GMP  (intracellular)
   Genes: SeAg_B4681
   KEGG R05135

96. 2',3'-Cyclic AMP 3'-nucleotidohydrolase (MNXR36_i), EC 3.1.4.16
   H2O + 2',3'-cyclic AMP ⇌ H(+) + 3'-AMP  (intracellular)
   Genes: SeAg_B4681
   KEGG R03537

97. ATP phosphohydrolase (MNXR892_i), EC 3.6.3.6
   H2O + ATP ⇌ H(+) + ADP + phosphate  (intracellular)
   Genes: SeAg_B3087 or MetaCyc_GH9O_2479_MONOMER or MetaCyc_GH9O_865_MONOMER or MetaCyc_GH9O_4813_MONOMER or MetaCyc_GH9O_5479_MONOMER
   KEGG R00086

98. ATP:dIDP phosphotransferase (MNXR55758_i), EC 2.7.4.6
   dIDP + ATP ⇌ dITP + ADP  (intracellular)
   Genes: SeAg_B2678
   KEGG R03530

99. ATP:adenosine 5'-phosphotransferase (MNXR486_i), EC 2.7.1.20, 2.7.1.74
   H(+) + AMP + ADP ⇌ adenosine + ATP  (intracellular)
   Genes: SeAg_B0540 or SeAg_B2472 or SeAg_B3052 or SeAg_B4880
   KEGG R00185

100. Adenosine 5'-monophosphate phosphohydrolase (MNXR3880_i), EC 3.1.3.1, 3.1.3.2, 3.1.3.31, 3.1.3.5, 3.1.3.6, 3.6.1.11, 3.6.1.5, 3.6.1.9
   adenosine + phosphate ⇌ AMP + H2O  (intracellular)
   Genes: SeAg_B0540 or SeAg_B2472 or SeAg_B3052 or SeAg_B4880 or MetaCyc_GH9O_3066_MONOMER
   KEGG R00183

101. Adenosine:phosphate alpha-D-ribosyltransferase (MNXR4522_i), EC 2.4.2.1, 2.4.2.28
   adenosine + phosphate ⇌ adenine + alpha-D-ribose 1-phosphate(2-)  (intracellular)
   Genes: SeAg_B4892 or MetaCyc_GH9O_532_MONOMER or MetaCyc_GH9O_5740_MONOMER
   KEGG R01561

102. Adenosine ribohydrolase (MNXR56080_i), EC 3.2.2.1, 3.2.2.7, 3.2.2.8
   H2O + adenosine ⇌ adenine + beta-D-ribose  (intracellular)
   Genes: SeAg_B4892
   KEGG R01245

103. Carbamoyl-phosphate:oxamate carbamoyltransferase (MNXR4001_i), EC 2.1.3.5
   oxalurate + phosphate ⇌ carbamoyl phosphate(2-) + oxamate  (intracellular)
   KEGG R02937